Alternate Carbon Metabolism in an organism or community that the file does not name
Subsystem of GCF_001421785 (apachecolab/GEM-Generation-Pipeline), a genome-scale metabolic model of an organism or community that the file does not name. It holds 86 reactions and 61 genes.
The model file names no subsystems; reactions are grouped by the subsystem or pathway that their identifiers have in BiGG, VMH, KEGG or MetaCyc, so a group may be only a fragment of its pathway.

reaction | equation | compartment | EC | gene rule | PMID
ACCOAL: Acetate-CoA ligase (ADP-forming) | ATP + CoA + Propionate (n-C3:0) -> ADP + Phosphate + Propanoyl-CoA | cytosol | 6.2.1.13 | WP_056423158.1 | -
MCITS: 2-methylcitrate synthase | H2O + Oxaloacetate + Propanoyl-CoA -> 2-Methylcitrate + CoA + H+ | cytosol | 2.3.3.5 | - | -
PTA2: Phosphate acetyltransferase | Phosphate + Propanoyl-CoA -> CoA + Propanoyl phosphate | cytosol | 2.3.1.222, 2.3.1.8 | WP_056421721.1 | -
ACM6PH: N-acetylmuramate 6-phosphate hydrolase | N-acetylmuramate 6-phosphate + H2O -> N-Acetyl-D-glucosamine 6-phosphate + D-Lactate | cytosol | 4.2.1.126 | - | -
AGDC: N-acetylglucosamine-6-phosphate deacetylase | N-Acetyl-D-glucosamine 6-phosphate + H2O -> Acetate + D-Glucosamine 6-phosphate | cytosol | 3.5.1.25 | WP_056426145.1 or WP_056427622.1 | -
AMANAPEr: N-acetylmannosamine 6-phosphate epimerase | N-Acetyl-D-mannosamine 6-phosphate <-> N-Acetyl-D-glucosamine 6-phosphate | cytosol | 5.1.3.9 | - | -
ALCD19: Alcohol dehydrogenase (glycerol) | D-Glyceraldehyde + H+ + NADH <-> Glycerol + NAD+ | cytosol | 1.1.1.21, 1.1.1.72 | WP_056422150.1 or WP_056422636.1 | -
GLYK: Glycerol kinase | ATP + Glycerol -> ADP + Glycerol 3-phosphate + H+ | cytosol | 2.7.1.30 | WP_056424333.1 | -
G3PD2: Glycerol-3-phosphate dehydrogenase (NADP) | Glycerol 3-phosphate + NADP+ <-> Dihydroxyacetone phosphate + H+ + NADPH | cytosol | 1.1.1.94 | WP_056422768.1 | -
ALKP: Alkaline phosphatase | Dihydroxyacetone phosphate + H2O -> Dihydroxyacetone + Phosphate | cytosol | 3.1.3.1, 3.1.3.2 | WP_056422063.1 or WP_056427153.1 | -
DHAPT: Dihydroxyacetone phosphotransferase | Dihydroxyacetone + Phosphoenolpyruvate -> Dihydroxyacetone phosphate + Pyruvate | cytosol | 2.7.1.121 | WP_056421561.1 and WP_056424883.1 | -
FCLPA: L-fuculose 1-phosphate aldolase | L-Fuculose 1-phosphate <-> Dihydroxyacetone phosphate + L-Lactaldehyde | cytosol | 4.1.2.17 | WP_056421778.1 | -
LCADi: Lactaldehyde dehydrogenase | H2O + L-Lactaldehyde + NAD+ -> 2 H+ + L-Lactate + NADH | cytosol | 1.2.1.22 | - | -
DDPGALA: 2-dehydro-3-deoxy-6-phosphogalactonate aldolase | 2-Dehydro-3-deoxy-D-galactonate 6-phosphate <-> Glyceraldehyde 3-phosphate + Pyruvate | cytosol | 4.1.2.21, 4.1.2.55 | WP_056423407.1 | -
MCITL2: Methylisocitrate lyase | Methylisocitrate <-> Pyruvate + Succinate | cytosol | 4.1.3.30 | WP_056421542.1 | -
ALLTAMH: Allantoate amidohydrolase | Allantoate + 2 H2O + 2 H+ -> CO2 + 2 Ammonium + (-)-Ureidoglycolate | cytosol | 3.5.3.9 | WP_056427578.1 | -
ALTRH: Altronate hydrolase | D-Altronate -> 2-Dehydro-3-deoxy-D-gluconate + H2O | cytosol | 4.2.1.7 | WP_056426966.1 | -
DDGLK: 2-dehydro-3-deoxygluconokinase | 2-Dehydro-3-deoxy-D-gluconate + ATP -> 2-Dehydro-3-deoxy-D-gluconate 6-phosphate + ADP + H+ | cytosol | 2.7.1.178, 2.7.1.45 | WP_056429131.1 | -
ARAI: L-arabinose isomerase | L-Arabinose <-> L-Ribulose | cytosol | 5.3.1.4, 5.3.1.5 | - | -
RBK_L1: L-ribulokinase (L-ribulose) | ATP + L-Ribulose -> ADP + H+ + L-Ribulose 5-phosphate | cytosol | 2.7.1.16 | - | -
RBP4E: L-ribulose-phosphate 4-epimerase | L-Ribulose 5-phosphate <-> D-Xylulose 5-phosphate | cytosol | 5.1.3.4 | WP_056421778.1 | -
CDGUNPD: 3,5-cyclic-nucleotide phosphodiesterase | Cyclic diguanosine monophosphate + H2O -> 5-Phosphoguanylyl(3->5)guanosine + H+ | cytosol | - | WP_056423533.1 or WP_056425102.1 or WP_056425331.1 or WP_056427901.1 or WP_082441909.1 or WP_200911550.1 | -
CYTDH: Cytidine hydrolase | Cytidine + H2O -> Cytosine + D-Ribose | cytosol | 3.2.2.3, 3.2.2.8 | - | -
DC6PH: Diacetylchitobiose-6-phosphate hydrolase | Diacetylchitobiose-6-phosphate + H2O -> N-Acetyl-D-glucosamine 6-phosphate + N-Acetyl-D-glucosamine | cytosol | - | - | -
DRPA: Deoxyribose-phosphate aldolase | 2-Deoxy-D-ribose 5-phosphate -> Acetaldehyde + Glyceraldehyde 3-phosphate | cytosol | 4.1.2.4 | - | -
ALDD2x: Aldehyde dehydrogenase (acetaldehyde, NAD) | Acetaldehyde + H2O + NAD+ -> Acetate + 2 H+ + NADH | cytosol | 1.2.1.3, 1.2.1.5 | WP_056421923.1 | -
ALDD2y: Aldehyde dehydrogenase (acetaldehyde, NADP) | Acetaldehyde + H2O + NADP+ -> Acetate + 2 H+ + NADPH | cytosol | 1.2.1.-, 1.2.1.4, 1.2.1.5 | WP_235524080.1 | -
F1PP: D-fructose 1-phosphate phosphatase | D-Fructose 1-phosphate + H2O -> D-Fructose + Phosphate | cytosol | - | WP_056426392.1 or WP_056427153.1 | -
HEX7: Hexokinase (D-fructose:ATP) | ATP + D-Fructose -> ADP + D-Fructose 6-phosphate + H+ | cytosol | 2.7.1.1, 2.7.1.4 | WP_056428284.1 | -
F6PP: D-fructose 6-phosphate phosphatase | D-Fructose 6-phosphate + H2O -> D-Fructose + Phosphate | cytosol | - | WP_056426392.1 or WP_056427153.1 | -
MAN6PI: Mannose-6-phosphate isomerase | D-Mannose 6-phosphate <-> D-Fructose 6-phosphate | cytosol | 5.3.1.8 | WP_056422284.1 or WP_056423857.1 or WP_235524084.1 | -
FCI: L-fucose isomerase | L-Fucose <-> L-fuculose | cytosol | 5.3.1.3 | - | -
FCLK: L-fuculokinase | ATP + L-fuculose -> ADP + L-Fuculose 1-phosphate + H+ | cytosol | 2.7.1.51 | - | -
FFSD: Beta-fructofuranosidase | H2O + Sucrose 6-phosphate -> D-Fructose + D-Glucose 6-phosphate | cytosol | 3.2.1.26 | - | -
PGMT: Phosphoglucomutase | D-Glucose 1-phosphate <-> D-Glucose 6-phosphate | cytosol | 5.4.2.2, 5.4.2.5, 5.4.2.8 | WP_056421893.1 or WP_056427153.1 | -
G2PP: Glycerol-2-phosphate phosphatase | Glycerol 2-phosphate + H2O -> Glycerol + Phosphate | cytosol | 3.1.3.19 | WP_056424379.1 | -
GALCTD: Galactarate dehydratase | D-Galactarate -> 5-Dehydro-4-deoxy-D-glucarate + H2O | cytosol | 4.2.1.42 | WP_056427686.1 | -
GALCTND: Galactonate dehydratase | D-Galactonate -> 2-Dehydro-3-deoxy-D-galactonate + H2O | cytosol | 4.2.1.140, 4.2.1.6 | - | -
DDGALK: 2-dehydro-3-deoxygalactonokinase | 2-Dehydro-3-deoxy-D-galactonate + ATP -> 2-Dehydro-3-deoxy-D-galactonate 6-phosphate + ADP + H+ | cytosol | 2.7.1.178, 2.7.1.58 | WP_056423404.1 | -
GALS3: A-galactosidase (melibiose) | H2O + Melibiose -> D-Galactose + D-Glucose | cytosol | 3.2.1.22 | WP_082441953.1 | -
GALKr: Galactokinase | ATP + D-Galactose <-> ADP + Alpha-D-Galactose 1-phosphate + H+ | cytosol | 2.7.1.6 | - | -
UGLT: UDPglucose--hexose-1-phosphate uridylyltransferase | Alpha-D-Galactose 1-phosphate + UDPglucose <-> D-Glucose 1-phosphate + UDPgalactose | cytosol | 2.7.7.12 | - | -
UDPG4E: UDPglucose 4-epimerase | UDPglucose <-> UDPgalactose | cytosol | 5.1.3.2 | WP_056427409.1 or WP_056427717.1 | -
GLCRD: Glucarate dehydratase | D-Glucarate -> 5-Dehydro-4-deoxy-D-glucarate + H2O | cytosol | 4.2.1.40 | - | -
GNP: Phosphogluconate phosphatase | 6-Phospho-D-gluconate + H2O -> D-Gluconate + Phosphate | cytosol | - | WP_056426392.1 or WP_056427153.1 | -
5DKGR: 5-keto-D-gluconate 5-reductase | D-Gluconate + NAD+ <-> 5-Dehydro-D-gluconate + H+ + NADH | cytosol | - | WP_056421581.1 or WP_056429133.1 | -
5DGLCNR: 5-dehydro-D-gluconate reductase | 5-Dehydro-D-gluconate + H+ + NADPH -> D-Gluconate + NADP+ | cytosol | 1.1.1.69 | WP_056421581.1 | -
GUI1: Glucuronate isomerase (D-glucuronate) | D-Glucuronate <-> D-Fructuronate | cytosol | 5.3.1.12 | WP_056426969.1 | -
MANAO: Mannonate oxidoreductase | D-Mannonate + NAD+ <-> D-Fructuronate + H+ + NADH | cytosol | 1.1.1.57 | WP_056425189.1 | -
GUI2: Glucuronate isomerase (D-galacturonate) | D-Galacturonate <-> D-Tagaturonate | cytosol | 5.3.1.12 | WP_056426969.1 | -
TAGURr: Tagaturonate reductase | D-Altronate + NAD+ <-> H+ + NADH + D-Tagaturonate | cytosol | 1.1.1.58 | - | -
HPYRP: 3-phosphohydroxypyruvate phosphatase | 3-Phosphohydroxypyruvate + H2O -> Hydroxypyruvate + Phosphate | cytosol | - | WP_056425327.1 | -
HPYRRx: Hydroxypyruvate reductase (NADH) | H+ + Hydroxypyruvate + NADH -> (R)-Glycerate + NAD+ | cytosol | 1.1.1.26, 1.1.1.29, 1.1.1.81 | WP_056421664.1 or WP_056424150.1 or WP_056425548.1 | -
HPYRRy: Hydroxypyruvate reductase (NADPH) | H+ + Hydroxypyruvate + NADPH -> (R)-Glycerate + NADP+ | cytosol | 1.1.1.79, 1.1.1.81 | WP_056421664.1 or WP_056424150.1 | -
LACZ: B-galactosidase | H2O + Lactose -> D-Galactose + D-Glucose | cytosol | 3.2.1.108, 3.2.1.23 | WP_056423413.1 or WP_056427823.1 | -
LACZpp: B-galactosidase | H2O + Lactose -> D-Galactose + D-Glucose | periplasm | 3.2.1.108, 3.2.1.23 | WP_082441945.1 | -
MALDDH: Malate decarboxylating oxidoreductase (decarboxylating) | D-Malate + NAD+ -> CO2 + NADH + Pyruvate | cytosol | 1.1.1.83 | - | -
MBCOAi: 3-Methylbutanoyl-CoA:(acceptor) 2,3-oxidoreductase | FAD + Isovaleryl-CoA <-> 3-Methylbut-2-enoyl-CoA + FADH2 | cytosol | 1.3.8.4, 1.3.8.7, 1.3.99.10 | WP_056424130.1 | -
MLTG5: Maltodextrin glucosidase (maltoheptaose) | H2O + Maltoheptaose -> D-Glucose + Maltohexaose | cytosol | 3.2.1.20 | WP_200911500.1 | -
MLTG4: Maltodextrin glucosidase (maltohexaose) | H2O + Maltohexaose -> D-Glucose + Maltopentaose | cytosol | 3.2.1.20 | WP_200911500.1 | -
MLTG3: Maltodextrin glucosidase (maltopentaose) | H2O + Maltopentaose -> D-Glucose + Maltotetraose | cytosol | 3.2.1.20, 3.2.1.74 | WP_200911500.1 | -
MLTG2: Maltodextrin glucosidase (maltotetraose) | H2O + Maltotetraose -> D-Glucose + Maltotriose | cytosol | - | WP_200911500.1 | -
MLTG1: Maltodextrin glucosidase (maltotriose) | H2O + Maltotriose -> D-Glucose + Maltose | cytosol | 3.2.1.20 | WP_200911500.1 | -
MMM: Methylmalonyl-CoA mutase | Succinyl-CoA -> (S)-Methylmalonyl-CoA | cytosol | - | WP_056423474.1 | -
MMCD: Methylmalonyl-CoA decarboxylase | H+ + (S)-Methylmalonyl-CoA -> CO2 + Propanoyl-CoA | cytosol | 4.1.1.41, 4.1.1.9 | - | -
MME: Methylmalonyl-CoA epimerase | (R)-Methylmalonyl-CoA <-> (S)-Methylmalonyl-CoA | cytosol | 5.1.99.1 | - | -
MMM2: Methylmalonyl-CoA mutase | Succinyl-CoA -> (R)-Methylmalonyl-CoA | cytosol | 5.4.99.2 | WP_056423474.1 | -
MNNH: D-mannonate hydrolyase | D-Mannonate -> 2-Dehydro-3-deoxy-D-gluconate + H2O | cytosol | 4.2.1.8 | WP_235524140.1 | -
PACCOAE: Ring 1,2-phenylacetyl-CoA epoxidase (NADPH) | H+ + NADPH + O2 + Phenylacetyl-CoA -> H2O + NADP+ + Ring 1,2-epoxyphenylacetyl-CoA | cytosol | - | - | -
REPHACCOAI: Ring 1,2-epoxyphenylacetyl-CoA isomerase (oxepin-CoA forming) | Ring 1,2-epoxyphenylacetyl-CoA <-> 2-oxepin-2(3H)-ylideneacetyl-CoA | cytosol | - | WP_056423971.1 | -
OXCOAHDH: Oxepin-CoA hydrolase/ 3-oxo-5,6-dehydrosuberyl-CoA semialdehyde dehydrogenase (NADP+) | 2-oxepin-2(3H)-ylideneacetyl-CoA + 2 H2O + NADP+ -> 3-oxo-5,6-dehydrosuberyl-CoA + 2 H+ + NADPH | cytosol | - | WP_056424117.1 | -
OXDHCOAT: 3-oxo-5,6-dehydrosuberyl-CoA thiolase | 3-oxo-5,6-dehydrosuberyl-CoA + CoA -> 2,3-dehydroadipyl-CoA + Acetyl-CoA | cytosol | 2.3.1.223 | WP_056423971.1 | -
DHACOAH: 2,3-dehydroadipyl-CoA hydratase | 2,3-dehydroadipyl-CoA + H2O <-> (3S)-3-Hydroxyadipyl-CoA | cytosol | 4.2.1.17 | - | -
BUTCT: Acetyl-CoA:butyrate-CoA transferase | Acetyl-CoA + Butyrate (n-C4:0) -> Acetate + Butanoyl-CoA | cytosol | 2.8.3.8 | WP_056425871.1 | -
HXCT: Acetyl-CoA:hexanoate-CoA transferase | Acetyl-CoA + Hexanoate (n-C6:0) -> Acetate + Hexanoyl-CoA (n-C6:0CoA) | cytosol | 2.8.3.8 | WP_056425871.1 | -
PGLYCP: Phosphoglycolate phosphatase | 2-Phosphoglycolate + H2O -> Glycolate + Phosphate | cytosol | 3.1.3.18 | WP_056422274.1 or WP_056423716.1 or WP_056424129.1 | -
GLYCTO3: Glycolate oxidase | Glycolate + Menaquinone 8 -> Glyoxylate + Menaquinol 8 | cytosol | - | - | -
PMANM: Phosphomannomutase | D-Mannose 1-phosphate <-> D-Mannose 6-phosphate | cytosol | 5.4.2.8 | WP_056421893.1 | -
PPM: Phosphopentomutase | Alpha-D-Ribose 1-phosphate <-> Alpha-D-Ribose 5-phosphate | cytosol | 5.4.2.2, 5.4.2.7 | WP_056421893.1 | -
R5PP: Ribose 5-phosphate phosphatase | H2O + Alpha-D-Ribose 5-phosphate -> Phosphate + D-Ribose | cytosol | - | WP_056426392.1 or WP_056427153.1 | -
RU5PP: Ribulose-5-Phosphate Phosphatase | H2O + D-Ribulose 5-phosphate -> Phosphate + D-Ribulose | cytosol | - | WP_056426392.1 | -
SUCR: Sucrose hydrolyzing enzyme | H2O + Sucrose -> D-Fructose + D-Glucose | cytosol | 2.4.1.10, 2.4.1.4, 2.4.1.9, 3.2.1.10, 3.2.1.20, 3.2.1.26, 3.2.1.48 | WP_200911500.1 | -
TRE6PH: Trehalose-6-phosphate hydrolase | H2O + Alpha,alpha'-Trehalose 6-phosphate -> D-Glucose 6-phosphate + D-Glucose | cytosol | 3.2.1.122, 3.2.1.93 | WP_200911500.1 | -
TREP | Phosphate + Trehalose -> D-Glucose 1-phosphate + D-Glucose | cytosol | - | - | -
URIH: Uridine hydrolase | H2O + Uridine -> D-Ribose + Uracil | cytosol | 3.2.2.3 | - | -
VCOAD: Acyl-CoA dehydrogenase (pentanoyl-CoA) | FAD + Pentanoyl-CoA <-> FADH2 + Pent-2-enoyl-CoA | cytosol | - | WP_056421580.1 or WP_056424316.1 | -

Genes: WP_056421581.1, WP_056429133.1, WP_056423158.1, WP_056426145.1, WP_056427622.1, WP_056422150.1, WP_056422636.1, WP_056421923.1, WP_235524080.1, WP_056422063.1, WP_056427153.1, WP_056427578.1, WP_056426966.1, WP_056425871.1, WP_056423533.1, WP_056425102.1, WP_056425331.1, WP_056427901.1, WP_082441909.1, WP_200911550.1, WP_056423404.1, WP_056429131.1, WP_056423407.1, WP_056421561.1, WP_056424883.1, WP_056426392.1, WP_056421778.1, WP_056424379.1, WP_056422768.1, WP_056427686.1, WP_082441953.1, WP_056424333.1, WP_056426969.1, WP_056428284.1, WP_056425327.1, WP_056421664.1, WP_056424150.1, WP_056425548.1, WP_056423413.1, WP_056427823.1, WP_082441945.1, WP_056422284.1, WP_056423857.1, WP_235524084.1, WP_056425189.1, WP_056424130.1, WP_056421542.1, WP_200911500.1, WP_056423474.1, WP_235524140.1, WP_056424117.1, WP_056423971.1, WP_056422274.1, WP_056423716.1, WP_056424129.1, WP_056421893.1, WP_056421721.1, WP_056427409.1, WP_056427717.1, WP_056421580.1, WP_056424316.1